# Carbon fixation pathways in prokaryotes - Brucella anthropi ATCC 49188
KEGG pathway oan00720
Organism: Brucella anthropi ATCC 49188 (Prokaryotes > Bacteria > Alphaproteobacteria > Brucella)
Genes are placed on KEGG's reference pathway by orthology. The organism may not use every step.
Class: Metabolism > Energy metabolism

Carbon fixation is an important pathway for autotrophs living in various environments. Plants and cyanobacteria fix CO2 as organic compounds using solar energy mainly by the reductive pentose phosphate cycle (also called Calvin cycle, Calvin-Benson cycle, or Calvin-Benson-Bassham cycle). There are, at least, five additional carbon fixation pathways known to exist in autotrophic bacteria and archaea, which differ in reducing compounds, energy source, and oxygen sensitivity of enzymes. (i) The reductive citric acid cycle (Arnon-Buchanan cycle) is found in microaerophiles and anaerobes, such as green sulfur bacteria. In one complete turn of this cycle, four molecules of CO2 are fixed by the enzymes that are sensitive to oxygen, resulting in the production of one molecule of oxaloacetate, which is itself an intermediate of the cycle. (ii) The reductive acetyl-CoA pathway (Wood-Ljungdahl pathway) is found in strictly anaerobic bacteria and archaea (Proteobacteria, Planctomycetes, Spirochaetes, and Euryarchaeota), some of which are methane-forming. A bifunctional enzyme, carbon monoxide dehydrogenase/acetyl-CoA synthase, catalyzes the reactions from CO2 to CO and from CO2 to a methyl group, and then to generate acetyl-CoA. (iii) The 3-hydroxypropionate bicycle is found in some green non-sulphur bacteria of the family Chloroflexaceae. In one complete turn of this bicycle, three molecules of bicarbonate are converted into one molecule of pyruvate. In addition, this bicycle provides the secondary benefit of useful intermediates for biosynthesis: acetyl-CoA, glyoxylate, and succinyl-CoA. (iv) The hydroxypropionate-hydroxybutyrate cycle is found in aerobic Crenarchaeota, Acidianus, Metallosphaera, and Sulfolobales. Some of the intermediates and the carboxylation reactions are the same as in the 3-hydroxypropionate bicycle. One complete turn of this cycle generates two molecules of acetyl-CoA, one of which is reutilized in the the cycle and the other is removed for cell material biosynthesis. (v) The dicarboxylate-hydroxybutyrate cycle was named after its intermediates: succinate (a kind of dicarboxylate) and hydroxybutyrate. This cycle has been found only in Ignicoccus hospitals, a strictly anaerobic hyperthermophilic archaea. Recent genome study suggests that this cycle may exist in Desulfurococcales (to which Ignicoccus belongs) and Thermoproteales (a taxon close to the origin of archaea). The first half of the cycle, from acetyl-CoA to succinate-CoA, corresponds to the reductive citric acid cycle and the latter half of the cycle, from succinate-CoA to two molecules of acetyl-CoA, corresponds to the hydroxypropionate-hydroxybutyrate cycle.

Phosphate acetyltransferase-acetate kinase pathway, acetyl-CoA => acetate (module M00579, complete in this genome):
1) Acetyl-CoA <=> Acetyl phosphate. Acetyl-CoA + Orthophosphate <=> CoA + Acetyl phosphate (R00230, EC 2.3.1.8). Catalysed by phosphate acetyltransferase: Oant_3501.
2) Acetyl phosphate <=> Acetate. ATP + Acetate <=> ADP + Acetyl phosphate (R00315, EC 2.7.2.1). Catalysed by acetate kinase: Oant_4653.

Reductive citrate cycle (Arnon-Buchanan cycle) (module M00173, partly present):
1) Acetyl-CoA => Pyruvate. Reaction R01196 or R10866. No gene is listed for this step.
2) Pyruvate => Phosphoenolpyruvate. ATP + Pyruvate + Orthophosphate <=> AMP + Phosphoenolpyruvate + Diphosphate (R00206, EC 2.7.9.1). Catalysed by pyruvate, orthophosphate dikinase: Oant_0686.
3) Phosphoenolpyruvate => Oxaloacetate. Reaction R00345. No gene is listed for this step.
  Alternative to steps 2-3: Pyruvate => Oxaloacetate. ATP + Pyruvate + HCO3- <=> ADP + Orthophosphate + Oxaloacetate (R00344, EC 6.4.1.1). Catalysed by pyruvate carboxylase: Oant_1119, Oant_4597.
4) Oxaloacetate => (S)-Malate. (S)-Malate + NAD+ <=> Oxaloacetate + NADH + H+ (R00342, EC 1.1.1.37). Catalysed by malate dehydrogenase: Oant_0930.
5) (S)-Malate <=> Fumarate. (S)-Malate <=> Fumarate + H2O (R01082, EC 4.2.1.2). Catalysed by fumarate hydratase, class I: Oant_2225; fumarate hydratase, class II: Oant_3022.
6) Fumarate <=> Succinate. Quinone + Succinate <=> Hydroquinone + Fumarate (R02164, EC 1.3.5.1). Catalysed by succinate dehydrogenase flavoprotein subunit: Oant_0953; succinate dehydrogenase iron-sulfur subunit: Oant_0954; succinate dehydrogenase cytochrome b subunit: Oant_0951; succinate dehydrogenase membrane anchor subunit: Oant_0952.
7) Succinate => Succinyl-CoA. ATP + Succinate + CoA <=> ADP + Orthophosphate + Succinyl-CoA (R00405, EC 6.2.1.5). Catalysed by succinyl-CoA synthetase alpha subunit: Oant_0932; succinyl-CoA synthetase beta subunit: Oant_0931.
8) Succinyl-CoA => 2-Oxoglutarate. Reaction R01197. No gene is listed for this step.
9) 2-Oxoglutarate => Isocitrate. Isocitrate + NADP+ <=> 2-Oxoglutarate + CO2 + NADPH + H+ (R00267, EC 1.1.1.42). Catalysed by isocitrate dehydrogenase: Oant_1992.
10) Isocitrate => cis-Aconitate. Isocitrate <=> cis-Aconitate + H2O (R01900, EC 4.2.1.3). Catalysed by aconitate hydratase: Oant_0105.
11) cis-Aconitate => Citrate. Citrate <=> cis-Aconitate + H2O (R01325, EC 4.2.1.3). Catalysed by aconitate hydratase: Oant_0105.
12) Citrate => (3S)-Citryl-CoA. Reaction R01322. No gene is listed for this step.
13) (3S)-Citryl-CoA => Oxaloacetate + Acetyl-CoA. Reaction R00354. No gene is listed for this step.

Further reactions:
  Acetyl-CoA => Malonyl-CoA. ATP + Acetyl-CoA + HCO3- <=> ADP + Orthophosphate + Malonyl-CoA (R00742, EC 6.4.1.2). Catalysed by acetyl-CoA carboxylase, biotin carboxylase subunit: Oant_2274; acetyl-CoA carboxylase carboxyl transferase subunit alpha: Oant_0906; acetyl-CoA carboxylase carboxyl transferase subunit beta: Oant_0813; acetyl-CoA carboxylase biotin carboxyl carrier protein: Oant_2273.
  (S)-Methylmalonyl-CoA => (R)-Methylmalonyl-CoA. (R)-Methylmalonyl-CoA <=> (S)-Methylmalonyl-CoA (R02765, EC 5.1.99.1). Catalysed by methylmalonyl-CoA/ethylmalonyl-CoA epimerase: Oant_2407.
  (R)-Methylmalonyl-CoA <=> Succinyl-CoA (R00833, EC 5.4.99.2). Catalysed by methylmalonyl-CoA mutase: Oant_2001.
  Acetoacetyl-CoA => Acetyl-CoA. 2 Acetyl-CoA <=> CoA + Acetoacetyl-CoA (R00238, EC 2.3.1.9). Catalysed by acetyl-CoA C-acetyltransferase: Oant_1130, Oant_3107, Oant_4032.
  10-Formyltetrahydrofolate => 5,10-Methenyltetrahydrofolate. 5,10-Methenyltetrahydrofolate + H2O <=> 10-Formyltetrahydrofolate + H+ (R01655, EC 3.5.4.9). Catalysed by methylenetetrahydrofolate dehydrogenase (NADP+) / methenyltetrahydrofolate cyclohydrolase: Oant_3959.
  5,10-Methenyltetrahydrofolate => 5,10-Methylenetetrahydrofolate. 5,10-Methylenetetrahydrofolate + NADP+ <=> 5,10-Methenyltetrahydrofolate + NADPH (R01220, EC 1.5.1.5). Catalysed by methylenetetrahydrofolate dehydrogenase (NADP+) / methenyltetrahydrofolate cyclohydrolase: Oant_3959.
  5,10-Methylenetetrahydrofolate => 5-Methyltetrahydrofolate. 5-Methyltetrahydrofolate + NAD+ <=> 5,10-Methylenetetrahydrofolate + NADH + H+ (R07168, EC 1.5.1.54). Catalysed by methylenetetrahydrofolate reductase (NADH): Oant_1723.
  Acetate => Acetyl-CoA. ATP + Acetate + CoA <=> AMP + Diphosphate + Acetyl-CoA (R00235, EC 6.2.1.1). Catalysed by acetyl-CoA synthetase: Oant_1092, Oant_3109.

Modules complete in this genome:
  Phosphate acetyltransferase-acetate kinase pathway, acetyl-CoA => acetate (M00579)
